Glycine and Serine Metabolism in an organism or community that the file does not name
Subsystem of SRR9274595.asm1 (Gibbons-Lab/2021_microbiome_course_data), a genome-scale metabolic model of an organism or community that the file does not name. It holds 10 reactions and 16 genes.
The model file names no subsystems; reactions are grouped by the subsystem or pathway that their identifiers have in BiGG, VMH, KEGG or MetaCyc, so a group may be only a fragment of its pathway.

reaction | equation | compartment | EC | gene rule | PMID
(S)-alpha-hydroxyglutarate dehydrogenase | (S)-2-Hydroxyglutarate + Nicotinamide adenine dinucleotide ⇌ 2-Oxoglutarate + H+ + Nicotinamide adenine dinucleotide - reduced | cytosol | 1.1.1.272, 1.1.1.399 | k141_44_24 | -
Glycerate kinase | ATP + (R)-Glycerate → D-Glycerate 2-phosphate + ADP + H+ | cytosol | 2.7.1.165, 2.7.1.31 | k141_56_29 | -
Homoserine dehydrogenase  NADH   irreversible | L-Aspartate 4-semialdehyde + H+ + Nicotinamide adenine dinucleotide - reduced → L-Homoserine + Nicotinamide adenine dinucleotide | cytosol | 1.1.1.3 | k141_21_28 | -
Phosphoglycerate dehydrogenase | 3-Phospho-D-glycerate + Nicotinamide adenine dinucleotide → 3-Phosphohydroxypyruvate + H+ + Nicotinamide adenine dinucleotide - reduced | cytosol | 1.1.1.95 | k141_26_68 or k141_44_24 or k141_60_169 or (k141_44_24 and k141_60_169) | -
Phosphoserine transaminase | 3-Phosphohydroxypyruvate + L-Glutamate → 2-Oxoglutarate + O-Phospho-L-serine | cytosol | 2.6.1.52 | k141_60_77 | -
Phosphoserine phosphatase (L-serine) | H2O + O-Phospho-L-serine → Phosphate + L-Serine | cytosol | 3.1.3.3 | k141_26_10 or k141_6_5 or (k141_26_10 and k141_3_15) | -
Glycine hydroxymethyltransferase, reversible | L-Serine + 5,6,7,8-Tetrahydrofolate ⇌ Glycine + H2O + 5,10-Methylenetetrahydrofolate | cytosol | 2.1.2.1 | k141_35_56 | -
L-serine deaminase | L-Serine → Ammonium + Pyruvate | cytosol | 4.3.1.15, 4.3.1.17, 4.3.1.19 | k141_1_22 or k141_35_71 | -
D-serine deaminase | D-Serine → Ammonium + Pyruvate | cytosol | 4.3.1.18 | k141_35_71 | -
L-threonine dehydrogenase | Nicotinamide adenine dinucleotide + L-Threonine → L-2-Amino-3-oxobutanoate + H+ + Nicotinamide adenine dinucleotide - reduced | cytosol | 1.1.1.103 | k141_60_158 or k141_60_162 or k141_60_63 or k141_62_57 | -

Genes: k141_44_24, k141_35_56, k141_56_29, k141_21_28, k141_26_68, k141_60_169, k141_60_77, k141_26_10, k141_6_5, k141_3_15, k141_35_71, k141_1_22, k141_60_158, k141_60_162, k141_60_63, k141_62_57